One subsystem of AGORA2 Escherichia coli NCCP15647, a genome-scale metabolic model of Escherichia coli NCCP15647, version 2.01: 9 reactions and 11 genes.

1. Ferrochelatase, Cytosol
   Fe2+ + Protoporphyrin → 2 proton + Protoheme  (cytosol)
   Genes: WA3_RS0124035

2. Heme O synthase, EC 2.5.1.-
   Farnesyl diphosphate + Water + Protoheme → Heme O + Diphosphate  (cytosol)
   Genes: WA3_RS0123795

3. glutamate-1-semialdehyde aminotransferase, EC 5.4.3.8
   L-Glutamate 1-semialdehyde ⇌ 5-Amino-4-oxopentanoate  (cytosol)
   Genes: WA3_RS0110245

4. Porphobilinogen Synthase, EC 4.2.1.24
   2 5-Amino-4-oxopentanoate → 2 Water + proton + Porphobilinogen  (cytosol)
   Genes: WA3_RS0123510 or WP_000444001.1

5. Hydroxymethylbilane Synthase, EC 2.5.1.61, 4.3.1.8
   Water + 4 Porphobilinogen → Hydroxymethylbilane + 4 Ammonium  (cytosol)
   Genes: WA3_RS0104890

6. Uroporphyrinogen-Iii Synthase, EC 4.2.1.75
   Hydroxymethylbilane → Water + Uroporphyrinogen III  (cytosol)
   Genes: WA3_RS0104895 or (WA3_RS0123355 or WP_001275861.1)

7. Uroporphyrinogen Decarboxylase (Uroporphyrinogen Iii), EC 4.1.1.37
   4 proton + Uroporphyrinogen III → 4 Carbon dioxide + Coproporphyrinogen III  (cytosol)
   Genes: WA3_RS0104550

8. Coproporphyrinogen Oxidase (O2 Required), EC 1.3.3.3
   Coproporphyrinogen III + 2 proton + O2 → 2 Carbon dioxide + 2 Water + Protoporphyrinogen IX  (cytosol)
   Genes: WA3_RS0100680

9. uroporphyrinogen decarboxylase (uroporphyrinogen I), EC 4.1.1.37
   UroporphyrinogenI + 4 proton → 4 Carbon dioxide + Coproporphyrinogen I  (cytosol)
   Genes: WA3_RS0104550

Genes: WA3_RS0100680, WA3_RS0124035, WA3_RS0110245, WA3_RS0123795, WA3_RS0104890, WA3_RS0123510, WP_000444001.1, WA3_RS0104895, WA3_RS0123355, WP_001275861.1, WA3_RS0104550

Subsystem: Heme synthesis